filtered-Reactions.tbl (DriesClose/Validation-PaRMMoSaHN): N-acetylneuraminate and N-acetylmannosamine degradation II
Organism: an organism or community that the file does not name
3 reactions and 1 gene.

reaction | equation | compartment | EC | gene rule | PMID
N-acetyl-D-glucosamine 2-epimerase | N-Acetyl-D-glucosamine <-> N-Acetyl-D-mannosamine | cytosol | 5.1.3.8 | EGBHEG_21470 | -
N-acetyl-D-glucosamine 2-epimerase | N-Acetyl-beta-D-glucosamine <-> N-Acetyl-D-mannosamine | cytosol | 5.1.3.8 | EGBHEG_21470 | -
N-Acyl-D-glucosamine 2-epimerase | N-Acyl-D-glucosamine <-> N-Acyl-D-mannosamine | cytosol | 5.1.3.8 | EGBHEG_21470 | -